Fatty acid biosynthesis (even-chain) in Homo sapiens
Subsystem of ecModel (SysBioChalmers/EnzymeConstrained_humanModels), a genome-scale metabolic model of Homo sapiens. It holds 30 reactions and 5 genes.
The model file names no subsystems; reactions are grouped by the subsystem or pathway that their identifiers have in BiGG, VMH, KEGG or MetaCyc, so a group may be only a fragment of its pathway.

1. (arm)
   acetyl-[ACP] + malonyl-[ACP] -> pmet_HMR_2152  (cytosol)
   Genes: OXSM or FASN

2. (No1)
   acetoacetyl-[ACP] [cytosol] + H+ [cytosol] + NADPH [cytosol] + 8.05854e-07 prot_P49327 [extracellular] -> (R)-3-hydroxybutanoyl-[ACP] [cytosol] + NADP+ [cytosol]
   Genes: FASN

3. (No1)
   (R)-3-hydroxybutanoyl-[ACP] [cytosol] + 6.61376e-11 prot_P49327 [extracellular] -> but-2-enoyl-[ACP] [cytosol] + H2O [cytosol]
   Genes: FASN

4. (arm)
   but-2-enoyl-[ACP] + H+ + NADPH -> pmet_HMR_2155  (cytosol)
   Genes: PECR or MECR or FASN

5. (arm)
   butyryl-[ACP] + malonyl-[ACP] -> pmet_HMR_2156  (cytosol)
   Genes: OXSM or FASN

6. (No1)
   3-oxohexanoyl-[ACP] [cytosol] + H+ [cytosol] + NADPH [cytosol] + 8.05854e-07 prot_P49327 [extracellular] -> D-3-hydroxyhexanoyl-[ACP] [cytosol] + NADP+ [cytosol]
   Genes: FASN

7. (No1)
   D-3-hydroxyhexanoyl-[ACP] [cytosol] + 6.61376e-11 prot_P49327 [extracellular] -> (2E)-hexenoyl-[ACP] [cytosol] + H2O [cytosol]
   Genes: FASN

8. (No1)
   (2E)-hexenoyl-[ACP] [cytosol] + H+ [cytosol] + NADPH [cytosol] + 8.05854e-07 prot_P49327 [extracellular] -> hexanoyl-[ACP] [cytosol] + NADP+ [cytosol]
   Genes: FASN

9. (arm)
   hexanoyl-[ACP] + malonyl-[ACP] -> pmet_HMR_2160  (cytosol)
   Genes: OXSM or FASN

10. (No1)
   3-oxooctanoyl-[ACP] [cytosol] + H+ [cytosol] + NADPH [cytosol] + 8.05854e-07 prot_P49327 [extracellular] -> (R)-3-hydroxyoctanoyl-[ACP] [cytosol] + NADP+ [cytosol]
   Genes: FASN

11. (No1)
   (R)-3-hydroxyoctanoyl-[ACP] [cytosol] + 6.61376e-11 prot_P49327 [extracellular] -> (2E)-octenoyl-[ACP] [cytosol] + H2O [cytosol]
   Genes: FASN

12. (No1)
   (2E)-octenoyl-[ACP] [cytosol] + H+ [cytosol] + NADPH [cytosol] + 8.05854e-07 prot_P49327 [extracellular] -> NADP+ [cytosol] + octanoyl-[ACP] [cytosol]
   Genes: FASN

13. (arm)
   malonyl-[ACP] + octanoyl-[ACP] -> pmet_HMR_2164  (cytosol)
   Genes: OXSM or FASN

14. (No1)
   3-oxodecanoyl-[ACP] [cytosol] + H+ [cytosol] + NADPH [cytosol] + 8.05854e-07 prot_P49327 [extracellular] -> (R)-3-hydroxydecanoyl-[ACP] [cytosol] + NADP+ [cytosol]
   Genes: FASN

15. (No1)
   (R)-3-hydroxydecanoyl-[ACP] [cytosol] + 6.61376e-11 prot_P49327 [extracellular] -> (2E)-decenoyl-[ACP] [cytosol] + H2O [cytosol]
   Genes: FASN

16. (No1)
   (2E)-decenoyl-[ACP] [cytosol] + H+ [cytosol] + NADPH [cytosol] + 8.05854e-07 prot_P49327 [extracellular] -> decanoyl-[ACP] [cytosol] + NADP+ [cytosol]
   Genes: FASN

17. (arm)
   decanoyl-[ACP] + malonyl-[ACP] -> pmet_HMR_2168  (cytosol)
   Genes: OXSM or FASN

18. (No1)
   3-oxododecanoyl-[ACP] [cytosol] + H+ [cytosol] + NADPH [cytosol] + 8.05854e-07 prot_P49327 [extracellular] -> D-3-hydroxydodecanoyl-[ACP] [cytosol] + NADP+ [cytosol]
   Genes: FASN

19. (No1)
   D-3-hydroxydodecanoyl-[ACP] [cytosol] + 6.61376e-11 prot_P49327 [extracellular] -> (2E)-dodecenoyl-[ACP] [cytosol] + H2O [cytosol]
   Genes: FASN

20. (No1)
   (2E)-dodecenoyl-[ACP] [cytosol] + H+ [cytosol] + NADPH [cytosol] + 8.05854e-07 prot_P49327 [extracellular] -> dodecanoyl-[ACP] [cytosol] + NADP+ [cytosol]
   Genes: FASN

21. (arm)
   dodecanoyl-[ACP] + malonyl-[ACP] -> pmet_HMR_2173  (cytosol)
   Genes: OXSM or FASN

22. (No1)
   3-oxotetradecanoyl-[ACP] [cytosol] + H+ [cytosol] + NADPH [cytosol] + 8.05854e-07 prot_P49327 [extracellular] -> HMA [cytosol] + NADP+ [cytosol]
   Genes: FASN

23. (No1)
   HMA [cytosol] + 6.61376e-11 prot_P49327 [extracellular] -> (2E)-tetradecenoyl-[ACP] [cytosol] + H2O [cytosol]
   Genes: FASN

24. (No1)
   (2E)-tetradecenoyl-[ACP] [cytosol] + H+ [cytosol] + NADPH [cytosol] + 8.05854e-07 prot_P49327 [extracellular] -> NADP+ [cytosol] + tetradecanoyl-[ACP] [cytosol]
   Genes: FASN

25. (arm)
   malonyl-[ACP] + tetradecanoyl-[ACP] -> pmet_HMR_2178  (cytosol)
   Genes: OXSM or FASN

26. (No1)
   3-oxohexadecanoyl-[ACP] [cytosol] + H+ [cytosol] + NADPH [cytosol] + 8.05854e-07 prot_P49327 [extracellular] -> (R)-3-hydroxypalmitoyl-[ACP] [cytosol] + NADP+ [cytosol]
   Genes: FASN

27. (No1)
   (R)-3-hydroxypalmitoyl-[ACP] [cytosol] + 6.61376e-11 prot_P49327 [extracellular] -> (2E)-hexadecenoyl-[ACP] [cytosol] + H2O [cytosol]
   Genes: FASN

28. (No1)
   (2E)-hexadecenoyl-[ACP] [cytosol] + H+ [cytosol] + NADPH [cytosol] + 8.05854e-07 prot_P49327 [extracellular] -> hexadecanoyl-[ACP] [cytosol] + NADP+ [cytosol]
   Genes: FASN

29. (No1)
   acetyl-CoA [cytosol] + ATP [cytosol] + H+ [cytosol] + HCO3- [cytosol] + 2.35405e-05 prot_O00763 [extracellular] -> ADP [cytosol] + malonyl-CoA [cytosol] + Pi [cytosol]
   Genes: ACACB

30. (No1)
   acetyl-CoA [mitochondria] + ATP [mitochondria] + H+ [mitochondria] + HCO3- [mitochondria] + 2.35405e-05 prot_O00763 [extracellular] -> ADP [mitochondria] + malonyl-CoA [mitochondria] + Pi [mitochondria]
   Genes: ACACB